One subsystem of blankName (QuantitativeBiology/ai-hackathon-humangem), a genome-scale metabolic model of Homo sapiens: 35 reactions and 63 genes.

1. linoleate:oxygen 9-oxidoreductase
   linoleate + O2 -> 9(S)-HPODE  (cytosol)

2. MAR02438, EC 1.14.99.1
   9(S)-HPODE + H+ + NADPH <-> 9-hydroxyoctadecadienoate + H2O + NADP+  (cytosol)
   Genes: PTGS2 or PTGS1

3. linoleate:oxygen 11S-oxidoreductase, EC 1.13.11.45
   linoleate + O2 -> 11-HpODE  (cytosol)
   Evidence: PMID 11686005

4. Linoleate:oxygen 13-oxidoreductase, EC 1.13.11.12, 1.13.11.33
   linoleate + O2 -> 13(S)-HPODE  (cytosol)
   Genes: ALOX15 or ALOX15B

5. MAR02441, EC 1.11.1.9
   13(S)-HPODE + H+ + NADPH -> 13(S)-HODE + H2O + NADP+  (cytosol)
   Genes: GPX7 or PRDX6 or GPX8 or GPX4 or GPX2 or GPX6 or GPX3 or GPX5 or GPX1

6. MAR02442
   13(S)-HPODE + H2O <-> 4-hydroperoxy-2-nonenal + nonanoic acid  (cytosol)
   Evidence: PMID 11408659, 11686005

7. MAR02453
   4-hydroperoxy-2-nonenal <-> 4-oxo-2-nonenal + H2O  (cytosol)
   Evidence: PMID 11408659, 11686005

8. MAR02451
   1-hydroperoxy-8-carboxyoctyl-3,4-epoxynon-(2E)-enyl-ether <-> 4-oxo-2-nonenal + azelaic acid + 3 H+  (cytosol)
   Evidence: PMID 11686005, 11408659

9. MAR02452
   1-hydroperoxy-8-carboxyoctyl-3,4-epoxynon-(2E)-enyl-ether <-> 3,4-epoxynonanal + azelaic acid + H+  (cytosol)
   Evidence: PMID 11686005, 11408659

10. MAR02454
   3,4-epoxynonanal <-> 4-hydroxy-2-nonenal  (cytosol)
   Evidence: PMID 11686005, 11408659

11. MAR02443
   13(S)-HPODE + ferricytochrome C + H+ <-> 13-oxy-radical-octadecadienoate + ferrocytochrome C + H2O  (cytosol)

12. MAR02444
   13-oxo-(9Z,11E)-tridecadienoate + pentyl radical <-> 13-oxy-radical-octadecadienoate  (cytosol)
   Evidence: PMID 11742529

13. MAR02445
   12,13-epoxylinoleic acid-radical <-> 13-oxy-radical-octadecadienoate  (cytosol)
   Evidence: PMID 11742529

14. MAR02447
   12,13-epoxy-9-alkoxy-(10E)-octadecenoate + ferricytochrome C + H2O <-> 12,13-epoxy-9-hydroperoxy-(10E)-octadecenoate + ferrocytochrome C + H+  (cytosol)

15. MAR02446
   12,13-epoxy-9-hydroperoxy-(10E)-octadecenoate + monodehydroascorbate <-> 12,13-epoxylinoleic acid-radical + ascorbate + O2  (cytosol)
   Evidence: PMID 11742529

16. MAR02455, EC 1.14.14.1
   H+ + linoleate + NADPH + O2 -> 9(10)-EpOME + H2O + NADP+  (cytosol)
   Genes: CYP3A43 or CYP2D6 or CYP3A5 or CYP2C18 or CYP2E1 or CYP2J2 or CYP19A1 or CYP1B1 or CYP2C9 or CYP2C8 or CYP1A1 or CYP1A2 or CYP4B1 or CYP2U1 or CYP3A4 or CYP3A7 or CYP2C19 or CYP2S1 or CYP4F11 or CYP4Z1 or CYP4F12 or CYP4X1 or CYP4F8 or CYP2B6 or CYP2F1 or CYP2A13 or CYP2A7 or CYP2A6

17. 9(10)-EpOME hydrolase, EC 3.3.2.9, 3.3.2.10
   9(10)-EpOME + H2O <-> 9,10-hydroxyoctadec-12(Z)-enoate  (cytosol)
   Genes: EPHX2 or EPHX1
   Evidence: PMID 10933884

18. MAR02461, EC 2.4.1.17
   9,10-hydroxyoctadec-12(Z)-enoate + UDP-glucuronate <-> 9-hydroxy-10-O-D-glucuronoside-(12Z)-octadecenoate + H+ + UDP  (cytosol)
   Genes: UGT2B10 or UGT2A3 or UGT2B28 or UGT3A1 or UGT2B4 or UGT1A6 or UGT3A2 or UGT2B7 or UGT2A1 or UGT2B15 or UGT2B17 or UGT2B11 or UGT1A5 or UGT1A9 or UGT1A1 or UGT1A8 or UGT1A10 or UGT1A3 or UGT1A7 or UGT1A4
   Evidence: PMID 10933884

19. MAR02463, EC 2.4.1.17
   10-hydroxy-octadec-(12Z)-enoate-9-beta-D-glucuronide + H+ + UDP <-> 9,10-hydroxyoctadec-12(Z)-enoate + UDP-glucuronate  (cytosol)
   Genes: UGT2B10 or UGT2A3 or UGT2B28 or UGT3A1 or UGT2B4 or UGT1A6 or UGT3A2 or UGT2B7 or UGT2A1 or UGT2B15 or UGT2B17 or UGT2B11 or UGT1A5 or UGT1A9 or UGT1A1 or UGT1A8 or UGT1A10 or UGT1A3 or UGT1A7 or UGT1A4
   Evidence: PMID 10933884

20. MAR02467, EC 2.4.1.17
   12,13-hydroxyoctadec-9(z)-enoate + UDP-glucuronate <-> 12-hydroxy-13-O-D-glucuronoside-octadec-(9Z)-enoate + H+ + UDP  (cytosol)
   Genes: UGT2B10 or UGT2A3 or UGT2B28 or UGT3A1 or UGT2B4 or UGT1A6 or UGT3A2 or UGT2B7 or UGT2A1 or UGT2B15 or UGT2B17 or UGT2B11 or UGT1A5 or UGT1A9 or UGT1A1 or UGT1A8 or UGT1A10 or UGT1A3 or UGT1A7 or UGT1A4
   Evidence: PMID 10933884

21. MAR02469, EC 2.4.1.17
   12,13-hydroxyoctadec-9(z)-enoate + UDP-glucuronate <-> 12-O-D-glucuronoside-13-hydroxyoctadec-(9Z)-enoate + H+ + UDP  (cytosol)
   Genes: UGT2B10 or UGT2A3 or UGT2B28 or UGT3A1 or UGT2B4 or UGT1A6 or UGT3A2 or UGT2B7 or UGT2A1 or UGT2B15 or UGT2B17 or UGT2B11 or UGT1A5 or UGT1A9 or UGT1A1 or UGT1A8 or UGT1A10 or UGT1A3 or UGT1A7 or UGT1A4
   Evidence: PMID 10933884

22. MAR02456, EC 1.14.14.1
   H+ + linoleate + NADPH + O2 -> 9(10)-EpOME + H2O + NADP+  (endoplasmic reticulum)
   Genes: CYP3A43 or CYP2D6 or CYP3A5 or CYP2C18 or CYP2E1 or CYP2J2 or CYP19A1 or CYP1B1 or CYP2C9 or CYP2C8 or CYP1A1 or CYP1A2 or CYP4B1 or CYP2U1 or CYP3A4 or CYP3A7 or CYP2C19 or CYP2S1 or CYP4F11 or CYP4Z1 or CYP4F12 or CYP4X1 or CYP4F8 or CYP2B6 or CYP2F1 or CYP2A13 or CYP2A7 or CYP2A6

23. 9(10)-EpOME hydrolase, EC 3.3.2.9, 3.3.2.10
   9(10)-EpOME + H2O <-> 9,10-hydroxyoctadec-12(Z)-enoate  (endoplasmic reticulum)
   Genes: EPHX2 or EPHX1
   Evidence: PMID 10933884

24. MAR02462, EC 2.4.1.17
   9,10-hydroxyoctadec-12(Z)-enoate + UDP-glucuronate -> 9-hydroxy-10-O-D-glucuronoside-(12Z)-octadecenoate + H+ + UDP  (endoplasmic reticulum)
   Genes: UGT2B10 or UGT2A3 or UGT2B28 or UGT3A1 or UGT2B4 or UGT1A6 or UGT3A2 or UGT2B7 or UGT2A1 or UGT2B15 or UGT2B17 or UGT2B11 or UGT1A5 or UGT1A9 or UGT1A1 or UGT1A8 or UGT1A10 or UGT1A3 or UGT1A7 or UGT1A4
   Evidence: PMID 10933884

25. MAR02464, EC 2.4.1.17
   9,10-hydroxyoctadec-12(Z)-enoate + UDP-glucuronate -> 10-hydroxy-octadec-(12Z)-enoate-9-beta-D-glucuronide + H+ + UDP  (endoplasmic reticulum)
   Genes: UGT2B10 or UGT2A3 or UGT2B28 or UGT3A1 or UGT2B4 or UGT1A6 or UGT3A2 or UGT2B7 or UGT2A1 or UGT2B15 or UGT2B17 or UGT2B11 or UGT1A5 or UGT1A9 or UGT1A1 or UGT1A8 or UGT1A10 or UGT1A3 or UGT1A7 or UGT1A4
   Evidence: PMID 10933884

26. MAR02457, EC 1.14.14.1
   H+ + linoleate + NADPH + O2 -> 12(13)-EpOME + H2O + NADP+  (cytosol)
   Genes: CYP3A43 or CYP2D6 or CYP3A5 or CYP2C18 or CYP2E1 or CYP2J2 or CYP19A1 or CYP1B1 or CYP2C9 or CYP2C8 or CYP1A1 or CYP1A2 or CYP4B1 or CYP2U1 or CYP3A4 or CYP3A7 or CYP2C19 or CYP2S1 or CYP4F11 or CYP4Z1 or CYP4F12 or CYP4X1 or CYP4F8 or CYP2B6 or CYP2F1 or CYP2A13 or CYP2A7 or CYP2A6

27. MAR02465, EC 3.3.2.9, 3.3.2.10
   12(13)-EpOME + H2O <-> 12,13-hydroxyoctadec-9(z)-enoate  (cytosol)
   Genes: EPHX2 or EPHX1
   Evidence: PMID 10933884

28. MAR02458, EC 1.14.14.1
   H+ + linoleate + NADPH + O2 -> 12(13)-EpOME + H2O + NADP+  (endoplasmic reticulum)
   Genes: CYP3A43 or CYP2D6 or CYP3A5 or CYP2C18 or CYP2E1 or CYP2J2 or CYP19A1 or CYP1B1 or CYP2C9 or CYP2C8 or CYP1A1 or CYP1A2 or CYP4B1 or CYP2U1 or CYP3A4 or CYP3A7 or CYP2C19 or CYP2S1 or CYP4F11 or CYP4Z1 or CYP4F12 or CYP4X1 or CYP4F8 or CYP2B6 or CYP2F1 or CYP2A13 or CYP2A7 or CYP2A6

29. MAR02466, EC 3.3.2.9, 3.3.2.10
   12(13)-EpOME + H2O <-> 12,13-hydroxyoctadec-9(z)-enoate  (endoplasmic reticulum)
   Genes: EPHX2 or EPHX1
   Evidence: PMID 10933884

30. MAR02468, EC 2.4.1.17
   12,13-hydroxyoctadec-9(z)-enoate + UDP-glucuronate -> 12-hydroxy-13-O-D-glucuronoside-octadec-(9Z)-enoate + H+ + UDP  (endoplasmic reticulum)
   Genes: UGT2B10 or UGT2A3 or UGT2B28 or UGT3A1 or UGT2B4 or UGT1A6 or UGT3A2 or UGT2B7 or UGT2A1 or UGT2B15 or UGT2B17 or UGT2B11 or UGT1A5 or UGT1A9 or UGT1A1 or UGT1A8 or UGT1A10 or UGT1A3 or UGT1A7 or UGT1A4
   Evidence: PMID 10933884

31. MAR02470, EC 2.4.1.17
   12,13-hydroxyoctadec-9(z)-enoate + UDP-glucuronate -> 12-O-D-glucuronoside-13-hydroxyoctadec-(9Z)-enoate + H+ + UDP  (endoplasmic reticulum)
   Genes: UGT2B10 or UGT2A3 or UGT2B28 or UGT3A1 or UGT2B4 or UGT1A6 or UGT3A2 or UGT2B7 or UGT2A1 or UGT2B15 or UGT2B17 or UGT2B11 or UGT1A5 or UGT1A9 or UGT1A1 or UGT1A8 or UGT1A10 or UGT1A3 or UGT1A7 or UGT1A4
   Evidence: PMID 10933884

32. MAR02448
   12,13-epoxy-9-alkoxy-(10E)-octadecenoate + H+ <-> octanoate radical + trans-4,5-epoxy-(2E)-decenal  (cytosol)
   Evidence: PMID 11742529

33. MAR02449
   12,13-epoxy-9-alkoxy-(10E)-octadecenoate + H2O -> 9,10-12,13-diepoxy-octadecanoate + hydroxide  (cytosol)
   Evidence: PMID 11686005, 11408659

34. MAR02450
   9,10-12,13-diepoxy-octadecanoate + O2 -> 1-hydroperoxy-8-carboxyoctyl-3,4-epoxynon-(2E)-enyl-ether  (cytosol)
   Evidence: PMID 11686005, 11408659

35. MAR03830, EC 4.2.1.17
   9,10-12,13-diepoxy-octadecanoate -> 12,13-epoxy-9-alkoxy-(10E)-octadecenoate + H+  (cytosol)
   Evidence: PMID 11408659, 11686005

Genes: PTGS2, PTGS1, ALOX15, ALOX15B, GPX7, PRDX6, GPX8, GPX4, GPX2, GPX6, GPX3, GPX5, GPX1, CYP3A43, CYP2D6, CYP3A5, CYP2C18, CYP2E1, CYP2J2, CYP19A1, CYP1B1, CYP2C9, CYP2C8, CYP1A1, CYP1A2, CYP4B1, CYP2U1, CYP3A4, CYP3A7, CYP2C19, CYP2S1, CYP4F11, CYP4Z1, CYP4F12, CYP4X1, CYP4F8, CYP2B6, CYP2F1, CYP2A13, CYP2A7, CYP2A6, EPHX2, EPHX1, UGT2B10, UGT2A3, UGT2B28, UGT3A1, UGT2B4, UGT1A6, UGT3A2, UGT2B7, UGT2A1, UGT2B15, UGT2B17, UGT2B11, UGT1A5, UGT1A9, UGT1A1, UGT1A8, UGT1A10, UGT1A3, UGT1A7, UGT1A4

Subsystem: Linoleate metabolism